output_orthofinder_from_HS (PaulineGHG/aucomana): NAD salvage pathway II (PNC IV cycle)
Organism: an organism or community that the file does not name
3 reactions and 3 genes.

- NAD+ + H2O => AMP + β-nicotinamide D-ribonucleotide + 2 H+ in the cytosol. NADH pyrophosphatase, encoded by SF4068.
- ATP + H+ + β-nicotinate D-ribonucleotide => nicotinate adenine dinucleotide + diphosphate in the cytosol. nicotinate (nicotinamide) nucleotide adenylyltransferase, encoded by SF0642.
- nicotinate adenine dinucleotide + ammonium + ATP => H+ + AMP + diphosphate + NAD+ in the cytosol. NAD+ synthetase, encoded by SF1486.

Genes: SF1486, SF4068, SF0642